Cardiolipin Biosynthesis CL(22:5(4Z,7Z,10Z,13Z,16Z)/22:6(4Z,7Z,10Z,13Z,16Z,19Z)/18:0/16:1(9Z)) (SMP0344367)

Organism: Mus musculus
Category: Metabolite Pathway / Metabolic

Description:
Cardiolipin (CL) is an important component of the inner mitochondrial membrane where it constitutes about 20% of the total lipid composition. It is essential for the optimal function of numerous enzymes that are involved in mitochondrial energy metabolism (Wikipedia). Cardiolipin biosynthesis occurs mainly in the mitochondria, but there also exists an alternative synthesis route for CDP-diacylglycerol that takes place in the endoplasmic reticulum. This second route may supplement this pathway. All membrane-localized enzymes are coloured dark green in the image. First, dihydroxyacetone phosphate (or glycerone phosphate) from glycolysis is used by the cytosolic enzyme glycerol-3-phosphate dehydrogenase [NAD(+)] to synthesize sn-glycerol 3-phosphate. Second, the mitochondrial outer membrane enzyme glycerol-3-phosphate acyltransferase esterifies an acyl-group to the sn-1 position of sn-glycerol 3-phosphate to form 1-acyl-sn-glycerol 3-phosphate (lysophosphatidic acid or LPA). Third, the enzyme 1-acyl-sn-glycerol-3-phosphate acyltransferase converts LPA into phosphatidic acid (PA or 1,2-diacyl-sn-glycerol 3-phosphate) by esterifying an acyl-group to the sn-2 position of the glycerol backbone. PA is then transferred to the inner mitochondrial membrane to continue cardiolipin synthesis. Fourth, magnesium-dependent phosphatidate cytidylyltransferase catalyzes the conversion of PA into CDP-diacylglycerol. Fifth, CDP-diacylglycerol--glycerol-3-phosphate 3-phosphatidyltransferase synthesizes phosphatidylglycerophosphate (PGP). Sixth, phosphatidylglycerophosphatase and protein-tyrosine phosphatase dephosphorylates PGP to form phosphatidylglycerol (PG). Last, cardiolipin synthase catalyzes the synthesis of cardiolipin by transferring a phosphatidyl group from a second CDP-diacylglycerol to PG. It requires a divalent metal cation cofactor.

Reactions among these elements:
1. Dihydroxyacetone phosphate + NADH => Glycerol 3-phosphate + NAD; catalysed by Glycerol-3-phosphate dehydrogenase [NAD(+)], cytoplasmic (Gpd1)
2. Osbondoyl-CoA + Glycerol 3-phosphate => Coenzyme A + LysoPA(22:5(4Z,7Z,10Z,13Z,16Z)/0:0); catalysed by Glycerol-3-phosphate acyltransferase (Gpam)
3. LysoPA(22:5(4Z,7Z,10Z,13Z,16Z)/0:0) + Docosahexaenoyl-CoA => PA(22:5(4Z,7Z,10Z,13Z,16Z)/22:6(4Z,7Z,10Z,13Z,16Z,19Z)) + Coenzyme A; catalysed by 1-Acyl-sn-glycerol-3-phosphate acyltransferase epsilon (Agpat5)
4. Cytidine triphosphate + PA(22:5(4Z,7Z,10Z,13Z,16Z)/22:6(4Z,7Z,10Z,13Z,16Z,19Z)) => Pyrophosphate + CDP-DG(22:5(4Z,7Z,10Z,13Z,16Z)/22:6(4Z,7Z,10Z,13Z,16Z,19Z)); catalysed by Phosphatidate cytidylyltransferase 2 (Cds2)
5. CDP-DG(22:5(4Z,7Z,10Z,13Z,16Z)/22:6(4Z,7Z,10Z,13Z,16Z,19Z)) + Glycerol 3-phosphate => PGP(22:5(4Z,7Z,10Z,13Z,16Z)/22:6(4Z,7Z,10Z,13Z,16Z,19Z)) + Cytidine monophosphate; catalysed by CDP-diacylglycerol--glycerol-3-phosphate 3-phosphatidyltransferase, mitochondrial (Pgs1)

Proteins:
Glycerol-3-phosphate dehydrogenase [NAD(+)], cytoplasmic (Gpd1, P13707); Glycerol-3-phosphate dehydrogenase [NAD(+)], cytoplasmic (Gpd1, Q5DTS5); 1-Acyl-sn-glycerol-3-phosphate acyltransferase epsilon (Agpat5, Q9D1E8); 1-acyl-sn-glycerol-3-phosphate acyltransferase epsilon (Agpat5, Q8CGN6); Phosphatidate cytidylyltransferase 2 (Cds2, Q99L43); Phosphatidate cytidylyltransferase 2 (Cds2, Q6NSU1); CDP-diacylglycerol--glycerol-3-phosphate 3-phosphatidyltransferase, mitochondrial (Pgs1, Q8BHF7); CDP-diacylglycerol--glycerol-3-phosphate 3-phosphatidyltransferase, mitochondrial (Pgs1, Q8R4R7); Phosphatidylglycerophosphatase and protein-tyrosine phosphatase 1 (Ptpmt1, Q66GT5); Phosphatidylglycerophosphatase and protein-tyrosine phosphatase 1 (Ptpmt1, Q9D622); Glycerol-3-phosphate acyltransferase; Cardiolipin synthase

Genes in the diagram:
Gpam, Crls1

Metabolites:
CDP-DG(18:0/16:1(9Z)); CDP-DG(22:5(4Z,7Z,10Z,13Z,16Z)/22:6(4Z,7Z,10Z,13Z,16Z,19Z)); Coenzyme A; Cytidine monophosphate; Cytidine triphosphate; Dihydroxyacetone phosphate; Docosahexaenoyl-CoA; Glycerol 3-phosphate; Hydrogen Ion; LysoPA(22:5(4Z,7Z,10Z,13Z,16Z)/0:0); NAD; NADH; Osbondoyl-CoA; PA(22:5(4Z,7Z,10Z,13Z,16Z)/22:6(4Z,7Z,10Z,13Z,16Z,19Z)); PG(16:0/16:0); PGP(22:5(4Z,7Z,10Z,13Z,16Z)/22:6(4Z,7Z,10Z,13Z,16Z,19Z)); Phosphate; Pyrophosphate; Water

References:
PMID 3027100, PMID 3755721, PMID 3015943, PMID 1721057, PMID 16682971, PMID 16141072